Sulfur cycle - Aeromicrobium erythreum
KEGG pathway aer01320
Organism: Aeromicrobium erythreum (Prokaryotes > Bacteria > Actinomycetota > Aeromicrobium)
Genes are placed on KEGG's reference pathway by orthology. The organism may not use every step.
Class: Pathway map

Assimilatory sulfate reduction, sulfate => H2S (module M00176, partly present):
(1) Sulfate => Adenylyl sulfate. ATP + Sulfate <=> Diphosphate + Adenylyl sulfate (R00529, EC 2.7.7.4). Catalysed by sulfate adenylyltransferase subunit 1: AERYTH_08705; sulfate adenylyltransferase subunit 2: AERYTH_08720.
(2) Adenylyl sulfate => 3'-Phosphoadenylyl sulfate. Reaction R00509. No gene is listed for this step.
(3) 3'-Phosphoadenylyl sulfate => Sulfite. Thioredoxin + 3'-Phosphoadenylyl sulfate <=> Thioredoxin disulfide + Sulfite + Adenosine 3',5'-bisphosphate (R02021, EC 1.8.4.8). Catalysed by phosphoadenosine phosphosulfate reductase: AERYTH_08725.
(4) Sulfite => Hydrogen sulfide. Hydrogen sulfide + 6 Oxidized ferredoxin + 3 H2O <=> Sulfite + 6 Reduced ferredoxin + 6 H+ (R00859, EC 1.8.7.1). Catalysed by sulfite reductase (ferredoxin): AERYTH_10055.

Further reactions:
  Hydrogen sulfide => L-Cysteine. O-Acetyl-L-serine + Hydrogen sulfide <=> L-Cysteine + Acetate (R00897, EC 2.5.1.47). Catalysed by cysteine synthase: AERYTH_03195.
